Methane metabolism - Francisella philomiragia subsp. philomiragia ATCC 25015 O#319L
KEGG pathway fpt00680
Organism: Francisella philomiragia subsp. philomiragia ATCC 25015 O#319L (Prokaryotes > Bacteria > other Gammaproteobacteria > Francisella)
Projected from a reference pathway through KEGG orthologs, so not all of it need apply to this organism.
Class: Metabolism > Energy metabolism

Methane is metabolized principally by methanotrophs and methanogens in the global carbon cycle. Methanotrophs consume methane as the only source of carbon, while methanogens produce methane as a metabolic byproduct. Methylotrophs, which are microorganisms that can obtain energy for growth by oxidizing one-carbon compounds, such as methanol and methane, are situated between methanotrophs and methanogens. Methanogens can obtain energy for growth by converting a limited number of substrates to methane under anaerobic conditions. Three types of methanogenic pathways are known: CO2 to methane, methanol to methane, and acetate to methane. Methanogens use 2-mercaptoethanesulfonate (CoM; coenzyme M) as the terminal methyl carrier in methanogenesis and have four enzymes for CoM biosynthesis. Coenzyme B-Coenzyme M heterodisulfide reductase (Hdr), requiring for the final reaction steps of methanogenic pathway, is divided into two types: cytoplasmic HdrABC in most methanogens and membrane-bound HdrED in Methanosarcina species. In methanotrophs and methyltrophs methane is oxidized to form formaldehyde, which is at the diverging point for further oxidation to CO2 for energy source and assimilation for biosynthesis. There are three pathways that convert formaldehyde to C2 or C3 compounds: serine pathway, ribulose monophosphate pathway, and xylulose monophosphate pathway. The first two pathways are found in prokaryotes and the third is found in yeast. As a special case of methylotrophs, various amines can be used as carbon sources in trimethylamine metabolism.

Serine biosynthesis, glycerate-3P => serine (module M00020, complete in this genome):
1. 3-Phospho-D-glycerate => 3-Phosphonooxypyruvate. 3-Phospho-D-glycerate + NAD+ <=> 3-Phosphonooxypyruvate + NADH + H+ (R01513, EC 1.1.1.95). Catalysed by D-3-phosphoglycerate dehydrogenase / 2-oxoglutarate reductase: BZ13_554.
2. 3-Phosphonooxypyruvate => O-Phospho-L-serine. O-Phospho-L-serine + 2-Oxoglutarate <=> 3-Phosphonooxypyruvate + L-Glutamate (R04173, EC 2.6.1.52). Catalysed by phosphoserine aminotransferase: BZ13_159.
3. O-Phospho-L-serine => L-Serine. O-Phospho-L-serine + H2O <=> L-Serine + Orthophosphate (R00582, EC 3.1.3.3). Catalysed by phosphoserine phosphatase: BZ13_1939.

Further reactions:
* Glycine => L-Serine. 5,10-Methylenetetrahydrofolate + Glycine + H2O <=> Tetrahydrofolate + L-Serine (R00945, EC 2.1.2.1). Catalysed by glycine hydroxymethyltransferase: BZ13_563.
* 2-Phospho-D-glycerate <=> Phosphoenolpyruvate. 2-Phospho-D-glycerate <=> Phosphoenolpyruvate + H2O (R00658, EC 4.2.1.11). Catalysed by enolase 1/2/3: eno (BZ13_111), eno (BZ13_1855).
* Phosphoenolpyruvate => Oxaloacetate. Orthophosphate + Oxaloacetate <=> H2O + Phosphoenolpyruvate + CO2 (R00345, EC 4.1.1.31). Catalysed by phosphoenolpyruvate carboxylase: BZ13_1411.
* Oxaloacetate => (S)-Malate. (S)-Malate + NAD+ <=> Oxaloacetate + NADH + H+ (R00342, EC 1.1.1.37). Catalysed by malate dehydrogenase: mdh (BZ13_371).
* Acetyl phosphate <=> Acetyl-CoA. Acetyl-CoA + Orthophosphate <=> CoA + Acetyl phosphate (R00230, EC 2.3.1.8). Catalysed by phosphate acetyltransferase: pta (BZ13_1327).
* (2R)-3-Sulfolactate => 3-Sulfopyruvate. (2R)-3-Sulfolactate + NAD+ <=> 3-Sulfopyruvate + NADH + H+ (R07136, EC 1.1.1.37). Catalysed by malate dehydrogenase: mdh.
* Glycerone phosphate <=> D-Fructose 1,6-bisphosphate. D-Fructose 1,6-bisphosphate <=> Glycerone phosphate + D-Glyceraldehyde 3-phosphate (R01068, EC 4.1.2.13). Catalysed by fructose-bisphosphate aldolase, class II: fba (BZ13_637).
* D-Fructose 1,6-bisphosphate => D-Fructose 6-phosphate. D-Fructose 1,6-bisphosphate + H2O <=> D-Fructose 6-phosphate + Orthophosphate (R00762, EC 3.1.3.11). Catalysed by fructose-1,6-bisphosphatase II: glpX (BZ13_1503).
* L-Serine => 5,10-Methylenetetrahydromethanopterin. L-Serine + 5,6,7,8-Tetrahydromethanopterin <=> 5,10-Methylenetetrahydromethanopterin + Glycine + H2O (R09099, EC 2.1.2.1). Catalysed by glycine hydroxymethyltransferase: BZ13_563.
* 2-Phospho-D-glycerate <=> 3-Phospho-D-glycerate (R01518, EC 5.4.2.12). Catalysed by 2,3-bisphosphoglycerate-independent phosphoglycerate mutase: gpmI (BZ13_1901).
* S-(Hydroxymethyl)glutathione => S-Formylglutathione. S-(Hydroxymethyl)glutathione + NAD+ <=> S-Formylglutathione + NADH + H+ (R06983, EC 1.1.1.284). Catalysed by S-(hydroxymethyl)glutathione dehydrogenase / alcohol dehydrogenase: BZ13_1627.

Compounds on the reference map, across all species:
CO2; Pyruvate; Acetyl-CoA; Acetate; Oxaloacetate; Glycine; Glyoxylate; Formate; L-Serine; Formaldehyde; Phosphoenolpyruvate; L-Tyrosine; D-Fructose 6-phosphate; Tetrahydrofolate; Glycerone phosphate; D-Glyceraldehyde 3-phosphate; Methanol; 5,10-Methylenetetrahydrofolate; (S)-Malate; Hydroxypyruvate; Glycerone; 3-Phospho-D-glycerate; D-Ribulose 5-phosphate; Methylamine; Acetyl phosphate; D-Xylulose 5-phosphate; CO; D-Glycerate; 2-Oxoadipate; D-Fructose 1,6-bisphosphate; Tyramine; Dimethylamine; Trimethylamine; Sulfoacetaldehyde; 2-Phospho-D-glycerate; Methanofuran; Coenzyme F420; Formylmethanofuran; O-Phospho-L-serine; S-Formylglutathione; N-Methyl-L-glutamate; Reduced coenzyme F420; Trimethylamine N-oxide; 5,6,7,8-Tetrahydromethanopterin; 5-Formyl-5,6,7,8-tetrahydromethanopterin; Methane; 3-Phosphonooxypyruvate; Coenzyme M; 2-(Methylthio)ethanesulfonate; 5,10-Methenyltetrahydromethanopterin; L-Malyl-CoA; 5,10-Methylenetetrahydromethanopterin; 5-Methyl-5,6,7,8-tetrahydromethanopterin; Coenzyme B; 5-Amino-6-(1-D-ribitylamino)uracil; Coenzyme M 7-mercaptoheptanoylthreonine-phosphate heterodisulfide; 3-Sulfopyruvate; D-arabino-Hex-3-ulose 6-phosphate; (2R)-O-Phospho-3-sulfolactate; (2R)-3-Sulfolactate; S-(Hydroxymethyl)glutathione; (R)-(Homo)2-citrate; 2-Oxopimelate; 2-Oxosuberate; 7-Oxoheptanoic acid; 7-Mercaptoheptanoic acid; 7-Mercaptoheptanoylthreonine; (-)-threo-Iso(homo)2-citrate; (R)-(Homo)3-citrate; (-)-threo-Iso(homo)3-citrate; 5-Methyl-H4SPT; Tetrahydrosarcinapterin; Coenzyme F420-3; Coenzyme F420-1; Coenzyme F420-0; 7,8-Didemethyl-8-hydroxy-5-deazariboflavin; (2S)-Lactyl-2-diphospho-5'-guanosine; (2S)-2-Phospholactate; cis-(Homo)2-aconitate; cis-(Homo)3-aconitate; gamma-Glutamyltyramine; (5-Formylfuran-3-yl)methyl phosphate; [5-(Aminomethyl)furan-3-yl]methyl phosphate; [5-(Aminomethyl)furan-3-yl]methyl diphosphate; (4-{4-[2-(gamma-L-Glutamylamino)ethyl]phenoxymethyl}furan-2-yl)methanamine; 5-Amino-5-(4-hydroxybenzyl)-6-(D-ribitylimino)-5,6-dihydrouracil; Dehydro coenzyme F420-0; Enolpyruvoyl-2-diphospho-5'-guanosine

Modules complete in this genome:
* Serine biosynthesis, glycerate-3P => serine (M00020)

Related pathways:
* Glycolysis / Gluconeogenesis; Pentose phosphate pathway; Glycine, serine and threonine metabolism; Lysine biosynthesis; Glyoxylate and dicarboxylate metabolism; Other carbon fixation pathways; Riboflavin metabolism; Folate biosynthesis; Nitrogen metabolism; Sulfur metabolism
